Phenylalanine, tyrosine and tryptophan biosynthesis in an organism or community that the file does not name
Subsystem of acIB-AMD-6_SEED_model (joshamilton/Hamilton_acI_2017), a genome-scale metabolic model of an organism or community that the file does not name. It holds 10 reactions and 14 genes.
The model file names no subsystems; reactions are grouped by the subsystem or pathway that their identifiers have in BiGG, VMH, KEGG or MetaCyc, so a group may be only a fragment of its pathway.

1. Phosphoenolpyruvate:D-erythrose-4-phosphate (rxn01332_c0), EC 2.5.1.54
   D-Erythrose4-phosphate + H2O + Phosphoenolpyruvate => DAHP + H+ + Phosphate  (cytosol_0)
   Genes: unknown genes and acIB-AMD-6_CDS_644

2. 2-Dehydro-3-deoxy-D-arabino-heptonate 7-phosphate phosphate-lyase (rxn02212_c0), EC 4.6.1.3
   DAHP => H+ + 5-Dehydroquinate + Phosphate  (cytosol_0)
   Genes: acIB-AMD-6_CDS_1078 or acIB-AMD-6_CDS_711

3. 3-Dehydroquinate hydro-lyase (rxn02213_c0), EC 4.2.1.10
   5-Dehydroquinate => H2O + 3-Dehydroshikimate  (cytosol_0)
   Genes: acIB-AMD-6_CDS_170 or acIB-AMD-6_CDS_1077

4. Shikimate:NADP+ 5-oxidoreductase (rxn01740_c0), EC 1.1.1.25
   NADP + Shikimate <=> H+ + 3-Dehydroshikimate + NADPH  (cytosol_0)
   Genes: acIB-AMD-6_CDS_707

5. 1-(2-Carboxyphenylamino)-1-deoxy-D-ribulose-5-phosphate (rxn02507_c0), EC 4.1.1.48
   H+ + 1-(2-carboxyphenylamino)-1-deoxyribulose 5-phosphate => Indoleglycerol phosphate + H2O + CO2  (cytosol_0)
   Genes: acIB-AMD-6_CDS_761 or acIB-AMD-6_CDS_909

6. (1S,2R)-1-C-(indol-3-yl)glycerol 3-phosphate (rxn01682_c0), EC 4.2.1.20
   Indoleglycerol phosphate <=> Glyceraldehyde3-phosphate + indol  (cytosol_0)
   Genes: (acIB-AMD-6_CDS_907 or acIB-AMD-6_CDS_759) and (acIB-AMD-6_CDS_760 or acIB-AMD-6_CDS_908)

7. L-Serine hydro-lyase (adding indoleglycerol-phosphate) (rxn00474_c0), EC 4.2.1.20
   indol + L-Serine => L-Tryptophan + H2O  (cytosol_0)
   Genes: (acIB-AMD-6_CDS_907 or acIB-AMD-6_CDS_759) and (acIB-AMD-6_CDS_760 or acIB-AMD-6_CDS_908)

8. 5-O-(1-Carboxyvinyl)-3-phosphoshikimate phosphate-lyase (rxn01255_c0), EC 4.2.3.5
   5-O--1-Carboxyvinyl-3-phosphoshikimate => H+ + Phosphate + Chorismate  (cytosol_0)
   Genes: acIB-AMD-6_CDS_709

9. Chorismate pyruvate-lyase (amino-accepting) (rxn00726_c0), EC 4.1.3.27
   NH3 + Chorismate => H+ + Pyruvate + H2O + Anthranilate  (cytosol_0)
   Genes: unknown gene and acIB-AMD-6_CDS_911

10. Chorismate pyruvate-lyase (amino-accepting) (rxn00727_c0), EC 4.1.3.27
   L-Glutamine + Chorismate => H+ + Pyruvate + L-Glutamate + Anthranilate  (cytosol_0)
   Genes: unknown gene and acIB-AMD-6_CDS_911

Genes: acIB-AMD-6_CDS_1078, acIB-AMD-6_CDS_711, acIB-AMD-6_CDS_644, acIB-AMD-6_CDS_907, acIB-AMD-6_CDS_759, acIB-AMD-6_CDS_760, acIB-AMD-6_CDS_908, acIB-AMD-6_CDS_761, acIB-AMD-6_CDS_909, acIB-AMD-6_CDS_170, acIB-AMD-6_CDS_1077, acIB-AMD-6_CDS_911, acIB-AMD-6_CDS_709, acIB-AMD-6_CDS_707